iCN718 strain model 470.1864: genome-scale metabolic model of Acinetobacter baumannii strain 470.1864
A strain model derived from iCN718 by gene presence; gene names are those of the reference strain.

The model has 1000 reactions, 888 metabolites and 667 genes. Metabolites by compartment: cytosol 767, extracellular space 119, periplasm 1, endoplasmic reticulum 1.

Subsystems (reactions, genes):
- Extracellular exchange: 119, 0
- Reactions with no subsystem: 66, 27
- Purine metabolism: 41, 27
- Pyrimidine metabolism: 27, 15
- Phenylalanine, tyrosine and tryptophan biosynthesis: 25, 27
- Glycerophospholipid metabolism: 24, 29
- Urea cycle and metabolism of amino groups: 20, 24
- Porphyrin and chlorophyll metabolism: 20, 13
- Glycine, serine and threonine metabolism: 19, 32
- Pyruvate metabolism: 18, 26
- Arginine and proline metabolism: 18, 13
- Histidine metabolism: 18, 26
- Tyrosine metabolism: 17, 37
- Glycolysis/ Gluconeogenesis: 16, 28
- Nicotinate and nicotinamide metabolism: 16, 15
- Ubiquinone biosynthesis: 16, 8
- Butanoate metabolism: 15, 36
- Valine, leucine and isoleucine biosynthesis: 14, 14
- Purine metabolism (De novo): 14, 15
- Valine, leucine and isoleucine degradation: 14, 25
- Folate biosynthesis: 14, 13
- Nitrogen metabolism: 13, 15
- Lipopolysaccharide biosynthesis: 13, 13
- Cysteine metabolism: 12, 10
- TCA cycle: 11, 17
- Pentose phosphate pathway: 11, 9
- Lysine biosynthesis: 11, 13
- Phenylalanine metabolism: 11, 27
- Tryptophan metabolism: 11, 16
- Peptidoglycan biosynthesis: 11, 9
- Vitamin B6 metabolism: 11, 7
- Pantothenate and CoA biosynthesis: 11, 9
- Propanoate metabolism: 10, 22
- Biosynthesis of steroids: 10, 7
- Methionine metabolism: 10, 10
- Riboflavin metabolism: 10, 8
- Aminosugars metabolism: 9, 7
- Glyoxylate and dicarboxylate metabolism: 9, 10
- Thiamine metabolism: 9, 8
- One carbon pool by folate: 9, 7
- Fatty acid metabolism: 8, 13
- Pyrimidine metabolism (De novo): 8, 7
- Alanine and aspartate metabolism: 8, 10
- Intracellular demand: 8, 0
- Oxidative phosphorylation: 7, 30
- Glycerolipid metabolism: 7, 9
- Glutamate metabolism: 7, 12
- Selenoamino acid metabolism: 7, 8
- Fructose and mannose metabolism: 6, 13
- Sulfur metabolism: 6, 6
- Biotin metabolism: 6, 5
- Nucleotide sugars metabolism: 5, 1
- beta-Alanine metabolism: 5, 6
- Glutathione metabolism: 5, 8
- Lysine degradation: 5, 4
- Fatty acid biosynthesis: 4, 16
- Starch and sucrose metabolism: 3, 2
- Aminophosphonate metabolism: 3, 4
- ALA transport: 3, 1
- ASN transport: 3, 0
- GLN transport: 3, 0
- GLU transport: 3, 6
- GLY transport: 3, 0
- PRO transport: 3, 3
- Galactose metabolism: 2, 2
- D-Glutamine and D-glutamate metabolism: 2, 3
- D-Alanine metabolism: 2, 3
- Biomass and maintenance functions: 2, 0
- FUM transport: 2, 2
- MAL transport: 2, 2
- ARG transport: 2, 0
- ASP transport: 2, 5
- CYS transport: 2, 0
- HIS transport: 2, 4
- ILE transport: 2, 1
- LEU transport: 2, 1
- LYS transport: 2, 5
- MET transport: 2, 5
- PHE transport: 2, 4
- SER transport: 2, 0
- THR transport: 2, 0
- TYR transport: 2, 3
- VAL transport: 2, 1
- Cyanoamino acid metabolism: 2, 1
- Transport, Extracellular: 2, 2
- Pentose and glucuronate interconversions: 1, 1
- Ascorbate and aldarate metabolism: 1, 3
- Inositol metabolism: 1, 2
- Taurine and hypotaurine metabolism: 1, 1
- Coenzymes and prosthetic groups: 1, 2
- IMAL transport: 1, 0
- FRU transport: 1, 0
- GLC transport: 1, 0
- GLUC transport: 1, 0
- MLT transport: 1, 0
- MNT transport: 1, 0
- NAGA transport: 1, 0
- SUC transport: 1, 0
- TRE transport: 1, 0
- 2PG transport: 1, 0
- 3PG transport: 1, 0
- AKG transport: 1, 1
- CIT transport: 1, 0
- FORMATE transport: 1, 0
- ICIT transport: 1, 0
- SUCC transport: 1, 0
- GLYCOLATE transport: 1, 0
- NO3 transport: 1, 4
- PI transport: 1, 1
- SLF transport: 1, 4
- DALA transport: 1, 0
- DGLU transport: 1, 0
- TRP transport: 1, 3
- DSER transport: 1, 0
- ORN transport: 1, 1
- PTRC transport: 1, 0
- SPRMD transport: 1, 0
- UREA transport: 1, 0
- CHOLINE transport: 1, 2
- ADN transport: 1, 0
- CYTD transport: 1, 0
- DA transport: 1, 0
- DC transport: 1, 0
- DG transport: 1, 0
- DT transport: 1, 0
- DU transport: 1, 0
- GSN transport: 1, 0
- URI transport: 1, 0
- CT transport: 1, 2
- XAN transport: 1, 1
- URA transport: 1, 3
- TR transport: 1, 7
- ETHA transport: 1, 0
- BETAINE transport: 1, 1
- BZ transport: 1, 0
- Glycolysis/Gluconeogensis/Butanoate metabolism: 1, 0
- Fatty acid biosynthesis             (nonanoic acid; c9:0): 1, 8
- Fatty acid biosynthesis             (decanoic acid; c10:0): 1, 8
- Fatty acid biosynthesis         (undecanoic acid; c11:0): 1, 8
- Fatty acid biosynthesis         (dodecanoic acid; c12:0): 1, 8
- Fatty acid biosynthesis           (tridecanoic acid; c13:0): 1, 8
- Fatty acid biosynthesis       (tetradecanoic acid; c14:0): 1, 8
- Fatty acid biosynthesis     (pentadecanoic acid; c15:0): 1, 8
- Fatty acid biosynthesis     (pentadecenoic acid; c15:1): 1, 8
- Fatty acid biosynthesis      (hexadecanoic acid; c16:0): 1, 8
- Fatty acid biosynthesis      (hexadecenoic acid; c16:1): 1, 8
- Fatty acid biosynthesis     (heptadecanoic acid; c17:0): 1, 8
- Fatty acid biosynthesis     (heptadecenoic acid; c17:1): 1, 8
- Fatty acid biosynthesis      (octadecanoic acid; c18:0): 1, 8
- Fatty acid biosynthesis      (octadecenoic acid; c18:1): 1, 8
- Fatty acid biosynthesis     (nonadecanoic acid; c19:0): 1, 8
- Fatty acid biosynthesis     (nonadecenoic acid; c19:1): 1, 8
- Fatty acid biosynthesis          (eicosanoic acid; c20:0): 1, 8
- Fatty acid metabolism           (decanoic acid; c10:0): 1, 20
- Fatty acid metabolism           (dodecanoic acid; c12:0): 1, 20
- Fatty acid metabolism        (tetradecanoic acid; c14:0): 1, 20
- Fatty acid metabolism      (pentadecanoic acid; c15:0): 1, 20
- Fatty acid metabolism       (hexadecanoic acid; c16:0): 1, 20
- Fatty acid metabolism       (hexadecenoic acid; c16:1): 1, 20
- Fatty acid metabolism       (heptadecanoic acid; c17:0): 1, 20
- Fatty acid metabolism       (heptadecenoic acid; c17:1): 1, 20
- Fatty acid metabolism        (octadecanoic acid; c18:0): 1, 20
- Fatty acid metabolism        (octadecenoic acid; c18:1): 1, 20
- Intracellular source/sink: 1, 0

Biomass reaction BIOMASS__3: 46 ATP C10H12N5O13P3 + 0.03 Cav c + 0.02 Lipids c + 0.005 Lps c + 0.027 Peptido + 0.04 Phospholipid c + 0.6 protein + 0.19 RNA c => 46 ADP C10H12N5O10P2 + Biomass: total + 46 Phosphate